Bile acid metabolism in Salmonella enterica subsp enterica serovar Montevideo str 531954
Subsystem of AGORA2 Salmonella enterica subsp enterica serovar Montevideo str 531954, a genome-scale metabolic model of Salmonella enterica subsp enterica serovar Montevideo str 531954, version 2.01. It holds 3 reactions and 2 genes.

1. Glycodeoxycholate hydrolysis by bile salt hydrolase (EC 3.5.1.24), periplasmatic
   Glycodeoxycholic Acid + H2O -> deoxycholic acid + Glycine + H+  (periplasm)

2. rxn03289
   3alpha,7alpha,12alpha,24-Tetrahydroxy-5beta-cholestanoyl-CoA + NAD+ <-> 3alpha,7alpha,12alpha-trihydroxy-24-oxo-5beta-cholestan-26-oyl-CoA(4-) + H+ + NADH  (cytosol)
   Genes: SEEM954_RS25725 or SEEM954_RS38860

3. Taurodeoxycholate hydrolysis by bile salt hydrolase (EC 3.5.1.24), periplasmatic
   H2O + Taurodeoxycholic acid -> deoxycholic acid + Taurine  (periplasm)

Genes: SEEM954_RS25725, SEEM954_RS38860